Path2Models BMID000000141884: Fluorobenzoate degradation
Organism: Mycobacterium paratuberculosis (strain ATCC BAA-968 / K-10)
2 reactions and 2 genes.
The model assigns no subsystems; reactions are grouped by the KEGG pathway of their KEGG reaction, so a group may be only a fragment of its pathway. Arrows are two-way because the pipeline did not curate directions.

1. 4-fluoromuconolactone lactonohydrolase (MNXR60665_i), EC 3.1.1.45
   H2O + 4-Fluoromuconolactone ⇌ 2 H(+) + maleylacetate + fluoride  (intracellular)
   Genes: MAP1803 or MAP2870

2. 5-fluoromuconolactone lactonohydrolase (MNXR60664_i), EC 3.1.1.45
   H2O + 5-Fluoromuconolactone ⇌ 2 H(+) + maleylacetate + fluoride  (intracellular)
   Genes: MAP1803 or MAP2870